One subsystem of iMR1_799_xml (uditakankananonononono/mega27-02-virtual-cell), a genome-scale metabolic model of Shewanella oneidensis MR-1: 16 reactions and 35 genes.

1. N-acetylmuramoyl-L-alanine amidase, EC 3.5.1.28
   N-Acetyl-D-muramoyl-L-alanine + H2O → N-Acetyl-D-muramoate + L-Alanine  (cytosol)
   Genes: SO0600

2. ATP maintenance requirement, EC 3.6.1.15, 3.6.1.3, 3.6.1.5
   ATP + H2O → ADP + H+ + Phosphate  (cytosol)

3. catalase, EC 1.11.1.21, 1.11.1.6
   2 Hydrogen peroxide → 2 H2O + O2  (cytosol)
   Genes: SO4405 or SO0725 or SO1070

4. chloramphenicol acetyltransferase
   Acetyl-CoA + Chloramphenicol ⇌ Chloramphenicol 3-acetate + CoA  (cytosol)
   Genes: SO4299

5. Coniferyl-aldehyde dehydrogenase
   Coniferaldehyde + H2O + NAD+ → Ferulate + 2 H+ + NADH  (cytosol)
   Genes: SO3683

6. DNA replication, Shewanella Oneidensis
   100 ATP + 27 dATP + 23 dCTP + 23 dGTP + 27 dTTP + 100 H2O → 100 ADP + DNA, Shewanella oneidensis MR-1 + 100 H+ + 100 Phosphate + 100 Diphosphate  (cytosol)

7. carbonate dehydratase (HCO3 equilibration reaction), EC 4.2.1.1
   CO2 + H2O ⇌ H+ + Bicarbonate  (cytosol)
   Genes: SO2474

8. 3-phytase, extracellular
   H2O + myo-Inositol hexakisphosphate → 1D-myo-inositol 1,3,4,5,6-pentakisphosphate + Phosphate  (extracellular space)
   Genes: SO2524

9. inorganic diphosphatase, EC 3.6.1.1
   H2O + Diphosphate → H+ + 2 Phosphate  (cytosol)
   Genes: SO4190

10. Protein Synthesis, S. oneidensis
   1083 L-Alanyl-tRNA(Ala) + 449 L-Arginyl-tRNA(Arg) + 507 L-Asparaginyl-tRNA(Asn) + 660 L-Aspartyl-tRNA(Asp) + 107 L-Cysteinyl-tRNA(Cys) + 524 L-Glutaminyl-tRNA(Gln) + 612 L-Glutamyl-tRNA(Glu) + 934 Glycyl-tRNA(Gly) + 19944 GTP + 19974 H2O + 177 L-Histidyl-tRNA(His) + 506 L-Isoleucyl-tRNA(Ile) + 777 L-Leucyl-tRNA(Leu) + 505 L-Lysine-tRNA (Lys) + 257 L-Methionyl-tRNA (Met) + 330 L-Phenylalanyl-tRNA(Phe) + 436 L-Prolyl-tRNA(Pro) + 598 L-Seryl-tRNA(Ser) + 566 L-Threonyl-tRNA(Thr) + 125 L-Tryptophanyl-tRNA(Trp) + 253 L-Tyrosyl-tRNA(Tyr) + 596 L-Valyl-tRNA(Val) → 19944 GDP + 29946 H+ + 19944 Phosphate + protein for shewanella MR-1 (aerobic growth) + 1083 tRNA(Ala) + 449 tRNA(Arg) + 507 tRNA(Asn) + 660 tRNA(Asp) + 107 tRNA(Cys) + 524 tRNA(Gln) + 612 tRNA (Glu) + 934 tRNA(Gly) + 177 tRNA(His) + 506 tRNA(Ile) + 777 tRNA(Leu) + 505 tRNA(Lys) + 257 tRNA(Met) + 330 tRNA(Phe) + 436 tRNA(Pro) + 598 tRNA(Ser) + 566 tRNA(Thr) + 125 tRNA(Trp) + 253 tRNA(Tyr) + 596 tRNA(Val)  (cytosol)
   Genes: SO1632 and SO1357 and SO0255 and SO0248 and SO0245 and SO0235 and SO0230 and SO4246 and SO4120 and SO3652 and SO2780 and SO2302 and SO2112 and SO0252 and SO0243 and SO0238 and SO0236 and SO0231 and SO1630 and SO2328 and SO0228

11. RNA replication, Shewanella oneidensis
   127 ATP + 23 CTP + 23 GTP + 100 H2O + 27 UTP → 100 ADP + 100 H+ + 100 Phosphate + 100 Diphosphate + RNA, Shewanella oneidensis MR-1  (cytosol)

12. Selenophosphate synthase, EC 2.7.9.3
   ATP + H2O + Selenide → AMP + Phosphate + Selenophosphate  (cytosol)
   Genes: SO0196

13. superoxide dismutase
   2 H+ + 2 Superoxide → Hydrogen peroxide + O2  (cytosol)
   Genes: SO2881

14. thiosulfate sulfurtransferase
   cyanide + Thiosulfate → H+ + Sulfite + Thiocyanate  (cytosol)
   Genes: SO4672

15. hydroxyacylglutathione hydrolase, EC 3.1.2.6
   H2O + (R)-S-Lactoylglutathione → Reduced glutathione + H+ + D-Lactate  (cytosol)
   Genes: SO2563

16. lactoylglutathione lyase, EC 4.4.1.5
   Reduced glutathione + Methylglyoxal → (R)-S-Lactoylglutathione  (cytosol)
   Genes: SO2044

Subsystem: "Unassigned"